Glycolysis / Gluconeogenesis in Thermococcus kodakarensis KOD1
Subsystem of No description (hollyritch/MRChordlessCircuits), a genome-scale metabolic model of Thermococcus kodakarensis KOD1. It holds 11 reactions and 11 genes.
The model file names no subsystems; reactions are grouped by the subsystem or pathway that their identifiers have in BiGG, VMH, KEGG or MetaCyc, so a group may be only a fragment of its pathway.

- alpha-D-glucose 6-phosphate <=> alpha-D-glucose 1-phosphate in the generic compartment 1. mnxr145963c0 (EC 5.4.2.2, 5.4.2.5, 5.4.2.8), encoded by TK1108;Tko1621.
- (2R)-3-phospho-glyceroyl phosphate + ADP <=> ATP + (2R)-3-phosphoglycerate in the generic compartment 1. mnxr191159c0 (EC 2.7.2.10, 2.7.2.3), encoded by pgk;TK1146.
- NADH + (2R)-3-phospho-glyceroyl phosphate + H(+) <=> D-glyceraldehyde 3-phosphate + NAD(+) + phosphate in the generic compartment 1. mnxr191943c0 (EC 1.2.1.12, 1.2.1.13, 1.2.1.59), encoded by gap;TK0765.
- D-glyceraldehyde 3-phosphate <=> dihydroxyacetone phosphate in the generic compartment 1. mnxr146574c0 (EC 5.3.1.1), encoded by tpiA;TK2129.
- (2R)-3-phospho-glyceroyl phosphate + H(+) + NADPH <=> D-glyceraldehyde 3-phosphate + NADP(+) + phosphate in the generic compartment 1. mnxr191945c0 (EC 1.2.1.12, 1.2.1.13, 1.2.1.59), encoded by gap;TK0765.
- D-glucose + ADP <=> D-glucose 6-phosphate + H(+) + AMP in the generic compartment 1. mnxr191952c0 (EC 2.7.1.147), encoded by glkA;TK1110.
- alpha-D-glucose 6-phosphate <=> beta-D-fructose 6-phosphate in the generic compartment 1. mnxr197739c0 (EC 5.3.1.9), encoded by pgiA;TK1111.
- beta-D-fructose 6-phosphate + ADP <=> beta-D-fructose 1,6-bisphosphate + H(+) + AMP in the generic compartment 1. mnxr112528c0 (EC 2.7.1.146), encoded by pfkC;TK0376.
- beta-D-fructose 6-phosphate + phosphate <=> beta-D-fructose 1,6-bisphosphate + H2O in the generic compartment 1. mnxr147046c0 (EC 3.1.3.11), encoded by suhB;imp;TK0787 or fbp;TK2164.
- (2R)-2-phosphoglycerate <=> phosphoenolpyruvate + H2O in the generic compartment 1. mnxr97932c0 (EC 4.2.1.11), encoded by eno;TK2106.
- GDP + CO2 + phosphoenolpyruvate <=> GTP + oxaloacetate in the generic compartment 1. mnxr188627c0 (EC 4.1.1.32, 4.1.1.49), encoded by pckG;pck;TK1405.